One subsystem of Path2Models BMID000000141320, a genome-scale metabolic model of Syntrophobotulus glycolicus (strain DSM 8271 / FlGlyR): 43 reactions and 12 genes.
The model assigns no subsystems; reactions are grouped by the KEGG pathway of their KEGG reaction, so a group may be only a fragment of its pathway. Arrows are two-way because the pipeline did not curate directions.

1. Hexadecanoyl-[acyl-carrier protein]:malonyl-CoA C-acyltransferase(decarboxylating, oxoacyl- and enoyl-reducing), EC 1.3.1.9, 2.3.1.86
   H(+) + NADH(2-) + trans-Hexadec-2-enoyl-[acp] <=> NAD(+) + palmitoyl-[acyl-carrier protein]  (intracellular)
   Genes: Sgly_3035
   KEGG R04969

2. R07762, EC 2.3.1.179, 2.3.1.199, 2.3.1.41
   CO(2) + 3-Oxostearoyl-[acp] + holo-[acyl-carrier protein] <=> carboxyacetyl-[acyl-carrier protein] + palmitoyl-[acyl-carrier protein]  (intracellular)
   Genes: Sgly_1158 or Sgly_3032
   KEGG R07762

3. Hexadecanoyl-[acyl-carrier protein:malonyl-CoA C-acyltransferase(decarboxylating, oxoacyl- and enoyl-reducing and thioester-hydrolysing), EC 1.3.1.10, 2.3.1.85
   H(+) + trans-Hexadec-2-enoyl-[acp] + NADPH <=> NADP(+) + palmitoyl-[acyl-carrier protein]  (intracellular)
   Genes: Sgly_3035
   KEGG R04970

4. R07763, EC 1.1.1.100
   H(+) + 3-Oxostearoyl-[acp] + NADPH <=> 3-Hydroxyoctadecanoyl-[acp] + NADP(+)  (intracellular)
   Genes: Sgly_1716 or Sgly_3033
   KEGG R07763

5. R07764, EC 4.2.1.134
   H2O + (2E)-Octadecenoyl-[acp] <=> 3-Hydroxyoctadecanoyl-[acp]  (intracellular)
   Genes: Sgly_3030
   KEGG R07764

6. (3R)-3-Hydroxypalmitoyl-[acyl-carrier-protein]:NADP+ oxidoreductase, EC 1.1.1.100, 2.3.1.85, 2.3.1.86
   H(+) + 3-oxopalmitoyl-[acyl-carrier protein] + NADPH <=> (3R)-3-Hydroxypalmitoyl-[acyl-carrier protein] + NADP(+)  (intracellular)
   Genes: Sgly_1716 or Sgly_3033
   KEGG R04543

7. (3R)-3-Hydroxypalmitoyl-[acyl-carrier-protein] hydro-lyase, EC 2.3.1.85, 2.3.1.86, 4.2.1.59, 4.2.1.61
   H2O + trans-Hexadec-2-enoyl-[acp] <=> (3R)-3-Hydroxypalmitoyl-[acyl-carrier protein]  (intracellular)
   Genes: Sgly_3030
   KEGG R04544

8. (3R)-3-Hydroxytetradecanoyl-[acyl-carrier-protein]:NADP+ oxidoreductase, EC 1.1.1.100, 2.3.1.85, 2.3.1.86
   H(+) + 3-Oxotetradecanoyl-[acp] + NADPH <=> (3R)-3-Hydroxytetradecanoyl-[acyl-carrier protein] + NADP(+)  (intracellular)
   Genes: Sgly_1716 or Sgly_3033
   KEGG R04566

9. (3R)-3-Hydroxypalmitoyl-[acyl-carrier-protein] hydro-lyase, EC 2.3.1.85, 2.3.1.86, 4.2.1.59, 4.2.1.61
   H2O + trans-Tetradec-2-enoyl-[acp] <=> (3R)-3-Hydroxytetradecanoyl-[acyl-carrier protein]  (intracellular)
   Genes: Sgly_3030
   KEGG R04568

10. (3R)-3-Hydroxydodecanoyl-[acyl-carrier-protein]:NADP+ oxidoreductase, EC 1.1.1.100, 2.3.1.85, 2.3.1.86
   H(+) + 3-Oxododecanoyl-[acp] + NADPH <=> (R)-3-Hydroxydodecanoyl-[acp] + NADP(+)  (intracellular)
   Genes: Sgly_1716 or Sgly_3033
   KEGG R04964

11. (3R)-3-Hydroxybutanoyl-[acyl-carrier-protein] hydro-lyase, EC 2.3.1.85, 2.3.1.86, 4.2.1.58, 4.2.1.59, 4.2.1.60, 4.2.1.61
   H2O + trans-Dodec-2-enoyl-[acp] <=> (R)-3-Hydroxydodecanoyl-[acp]  (intracellular)
   Genes: Sgly_3030
   KEGG R04965

12. (3R)-3-Hydroxydecanoyl-[acyl-carrier-protein]:NADP+ oxidoreductase, EC 1.1.1.100, 2.3.1.85, 2.3.1.86
   H(+) + 3-Oxodecanoyl-[acp] + NADPH <=> (3R)-3-Hydroxydecanoyl-[acyl-carrier protein] + NADP(+)  (intracellular)
   Genes: Sgly_1716 or Sgly_3033
   KEGG R04534

13. (3R)-3-Hydroxybutanoyl-[acyl-carrier-protein] hydro-lyase, EC 2.3.1.85, 2.3.1.86, 4.2.1.58, 4.2.1.59, 4.2.1.60, 4.2.1.61
   H2O + trans-Dec-2-enoyl-[acp] <=> (3R)-3-Hydroxydecanoyl-[acyl-carrier protein]  (intracellular)
   Genes: Sgly_3030
   KEGG R04535

14. (3R)-3-Hydroxyoctanoyl-[acyl-carrier-protein]:NADP+ oxidoreductase, EC 1.1.1.100, 2.3.1.85, 2.3.1.86
   H(+) + 3-Oxooctanoyl-[acp] + NADPH <=> (3R)-3-Hydroxyoctanoyl-[acyl-carrier protein] + NADP(+)  (intracellular)
   Genes: Sgly_1716 or Sgly_3033
   KEGG R04536

15. (3R)-3-Hydroxybutanoyl-[acyl-carrier-protein] hydro-lyase, EC 2.3.1.85, 2.3.1.86, 4.2.1.58, 4.2.1.59, 4.2.1.61
   H2O + trans-Oct-2-enoyl-[acp] <=> (3R)-3-Hydroxyoctanoyl-[acyl-carrier protein]  (intracellular)
   Genes: Sgly_3030
   KEGG R04537

16. (3R)-3-Hydroxyhexanoyl-[acyl-carrier-protein]:NADP+ oxidoreductase, EC 1.1.1.100, 2.3.1.85, 2.3.1.86
   H(+) + 3-Oxohexanoyl-[acp] + NADPH <=> (R)-3-Hydroxyhexanoyl-[acp] + NADP(+)  (intracellular)
   Genes: Sgly_1716 or Sgly_3033
   KEGG R04953

17. (3R)-3-Hydroxybutanoyl-[acyl-carrier-protein] hydro-lyase, EC 2.3.1.85, 2.3.1.86, 4.2.1.58, 4.2.1.59
   H2O + trans-Hex-2-enoyl-[acp] <=> (R)-3-Hydroxyhexanoyl-[acp]  (intracellular)
   Genes: Sgly_3030
   KEGG R04954

18. (3R)-3-Hydroxybutanoyl-[acyl-carrier protein]:NADP+ oxidoreductase, EC 1.1.1.100, 2.3.1.85, 2.3.1.86
   H(+) + acetoacetyl-[acyl-carrier protein] + NADPH <=> NADP(+) + (3R)-3-Hydroxybutanoyl-[acyl-carrier protein]  (intracellular)
   Genes: Sgly_1716 or Sgly_3033
   KEGG R04533

19. (3R)-3-Hydroxybutanoyl-[acyl-carrier-protein] hydro-lyase, EC 4.2.1.58, 4.2.1.59
   H2O + But-2-enoyl-[acyl-carrier protein] <=> (3R)-3-Hydroxybutanoyl-[acyl-carrier protein]  (intracellular)
   Genes: Sgly_3030
   KEGG R04428

20. Tetradecanoyl-[acyl-carrier protein]:malonyl-CoA C-acyltransferase(decarboxylating, oxoacyl- and enoyl-reducing and thioester-hydrolysing), EC 1.3.1.10, 2.3.1.85
   H(+) + trans-Tetradec-2-enoyl-[acp] + NADPH <=> NADP(+) + myristoyl-[acyl-carrier protein]  (intracellular)
   Genes: Sgly_3035
   KEGG R04967

21. Tetradecanoyl-[acyl-carrier protein]:malonyl-CoA C-acyltransferase(decarboxylating, oxoacyl- and enoyl-reducing), EC 1.3.1.9, 2.3.1.86
   H(+) + NADH(2-) + trans-Tetradec-2-enoyl-[acp] <=> myristoyl-[acyl-carrier protein] + NAD(+)  (intracellular)
   Genes: Sgly_3035
   KEGG R04966

22. Tetradecanoyl-[acyl-carrier protein]:malonyl-[acyl-carrier-protein] C-acyltransferase (decarboxylating), EC 2.3.1.179, 2.3.1.180, 2.3.1.41, 2.3.1.85, 2.3.1.86
   CO(2) + 3-oxopalmitoyl-[acyl-carrier protein] + holo-[acyl-carrier protein] <=> carboxyacetyl-[acyl-carrier protein] + myristoyl-[acyl-carrier protein]  (intracellular)
   Genes: Sgly_1158 or Sgly_3032
   KEGG R04968

23. Acyl-[acyl-carrier-protein]:malonyl-[acyl-carrier-protein] C-acyltransferase (decarboxylating), EC 2.3.1.179, 2.3.1.180, 2.3.1.41, 2.3.1.85, 2.3.1.86
   acetyl-[acyl-carrier protein] + carboxyacetyl-[acyl-carrier protein] <=> acetoacetyl-[acyl-carrier protein] + CO(2) + holo-[acyl-carrier protein]  (intracellular)
   Genes: Sgly_3037 or Sgly_1158 or Sgly_3032
   KEGG R04355

24. acetyl-CoA:[acyl-carrier-protein] S-acetyltransferase, EC 2.3.1.179, 2.3.1.180, 2.3.1.38, 2.3.1.41, 2.3.1.85, 2.3.1.86
   CoA + acetyl-[acyl-carrier protein] <=> acetyl-CoA(4-) + holo-[acyl-carrier protein]  (intracellular)
   Genes: Sgly_3037
   KEGG R01624

25. dodecanoyl-[acyl-carrier-protein]:malonyl-[acyl-carrier-protein] C-acyltransferase (decarboxylating), EC 2.3.1.179, 2.3.1.180, 2.3.1.41, 2.3.1.85, 2.3.1.86
   CO(2) + 3-Oxotetradecanoyl-[acp] + holo-[acyl-carrier protein] <=> carboxyacetyl-[acyl-carrier protein] + a dodecanoyl-[acp]  (intracellular)
   Genes: Sgly_1158 or Sgly_3032
   KEGG R04726

26. Dodecanoyl-[acyl-carrier protein]:malonyl-CoA C-acyltransferase(decarboxylating, oxoacyl- and enoyl-reducing), EC 1.3.1.9, 2.3.1.86
   H(+) + NADH(2-) + trans-Dodec-2-enoyl-[acp] <=> a dodecanoyl-[acp] + NAD(+)  (intracellular)
   Genes: Sgly_3035
   KEGG R04724

27. Dodecanoyl-[acyl-carrier protein]: malonyl-CoA C-acyltransferase(decarboxylating, oxoacyl- and enoyl-reducing and thioester-hydrolysing), EC 1.3.1.10, 2.3.1.85
   H(+) + trans-Dodec-2-enoyl-[acp] + NADPH <=> NADP(+) + a dodecanoyl-[acp]  (intracellular)
   Genes: Sgly_3035
   KEGG R04725

28. Dodecanoyl-[acyl-carrier-protein] hydrolase, EC 3.1.2.14, 3.1.2.21
   H2O + a dodecanoyl-[acp] <=> H(+) + laurate + holo-[acyl-carrier protein]  (intracellular)
   KEGG R04014

29. Decanoyl-[acyl-carrier protein]:malonyl-[acyl-carrier-protein] C-acyltransferase (decarboxylating), EC 2.3.1.179, 2.3.1.180, 2.3.1.41, 2.3.1.85, 2.3.1.86
   CO(2) + 3-Oxododecanoyl-[acp] + holo-[acyl-carrier protein] <=> decanoyl-[acyl-carrier protein] + carboxyacetyl-[acyl-carrier protein]  (intracellular)
   Genes: Sgly_1158 or Sgly_3032
   KEGG R04963

30. Decanoyl-[acyl-carrier protein]:malonyl-CoA C-acyltransferase(decarboxylating, oxoacyl- and enoyl-reducing), EC 1.3.1.9, 2.3.1.86
   H(+) + NADH(2-) + trans-Dec-2-enoyl-[acp] <=> decanoyl-[acyl-carrier protein] + NAD(+)  (intracellular)
   Genes: Sgly_3035
   KEGG R04961

31. Decanoyl-[acyl-carrier protein]:malonyl-CoA C-acyltransferase(decarboxylating, oxoacyl- and enoyl-reducing and thioester-hydrolysing), EC 1.3.1.10, 2.3.1.85
   H(+) + trans-Dec-2-enoyl-[acp] + NADPH <=> decanoyl-[acyl-carrier protein] + NADP(+)  (intracellular)
   Genes: Sgly_3035
   KEGG R04962

32. Octanoyl-[acyl-carrier protein]:malonyl-CoA C-acyltransferase(decarboxylating, oxoacyl- and enoyl-reducing and thioester-hydrolysing), EC 1.3.1.10, 2.3.1.85
   H(+) + trans-Oct-2-enoyl-[acp] + NADPH <=> NADP(+) + octanoyl-[acyl-carrier protein]  (intracellular)
   Genes: Sgly_3035
   KEGG R04959

33. Hexanoyl-[acyl-carrier protein]:oxoacyl- and enoyl-reducing and thioester-hydrolysing), EC 1.3.1.10, 2.3.1.85
   H(+) + trans-Hex-2-enoyl-[acp] + NADPH <=> Hexanoyl-[acp] + NADP(+)  (intracellular)
   Genes: Sgly_3035
   KEGG R04956

34. Hexanoyl-[acyl-carrier protein]:malonyl-CoA C-acyltransferase(decarboxylating, oxoacyl- and enoyl-reducing), EC 1.3.1.9, 2.3.1.86
   H(+) + NADH(2-) + trans-Hex-2-enoyl-[acp] <=> Hexanoyl-[acp] + NAD(+)  (intracellular)
   Genes: Sgly_3035
   KEGG R04955

35. hexanoyl-[acyl-carrier protein]:malonyl-[acyl-carrier-protein] C-acyltransferase (decarboxylating), EC 2.3.1.179, 2.3.1.180, 2.3.1.41, 2.3.1.85, 2.3.1.86
   CO(2) + 3-Oxooctanoyl-[acp] + holo-[acyl-carrier protein] <=> carboxyacetyl-[acyl-carrier protein] + Hexanoyl-[acp]  (intracellular)
   Genes: Sgly_1158 or Sgly_3032
   KEGG R04957

36. Octanoyl-[acyl-carrier protein]:malonyl-[acyl-carrier-protein] C-acyltransferase (decarboxylating), EC 2.3.1.179, 2.3.1.180, 2.3.1.41, 2.3.1.85, 2.3.1.86
   CO(2) + 3-Oxodecanoyl-[acp] + holo-[acyl-carrier protein] <=> carboxyacetyl-[acyl-carrier protein] + octanoyl-[acyl-carrier protein]  (intracellular)
   Genes: Sgly_1158 or Sgly_3032
   KEGG R04960

37. butyryl-[acyl-carrier protein]:malonyl-[acyl-carrier-protein] C-acyltransferase (decarboxylating), EC 2.3.1.179, 2.3.1.180, 2.3.1.41, 2.3.1.85, 2.3.1.86
   CO(2) + 3-Oxohexanoyl-[acp] + holo-[acyl-carrier protein] <=> carboxyacetyl-[acyl-carrier protein] + Butyryl-[acp]  (intracellular)
   Genes: Sgly_1158 or Sgly_3032
   KEGG R04952

38. Butyryl-[acyl-carrier protein]:malonyl-CoA C-acyltransferase(decarboxylating, oxoacyl- and enoyl-reducing), EC 1.3.1.9, 2.3.1.86
   H(+) + NADH(2-) + But-2-enoyl-[acyl-carrier protein] <=> Butyryl-[acp] + NAD(+)  (intracellular)
   Genes: Sgly_3035
   KEGG R04429

39. Butyryl-[acyl-carrier protein]:malonyl-CoA C-acyltransferase(decarboxylating, oxoacyl- and enoyl-reducing and thioester-hydrolysing), EC 1.3.1.10
   H(+) + But-2-enoyl-[acyl-carrier protein] + NADPH <=> Butyryl-[acp] + NADP(+)  (intracellular)
   Genes: Sgly_3035
   KEGG R04430

40. Octanoyl-[acyl-carrier protein]:malonyl-CoA C-acyltransferase(decarboxylating, oxoacyl- and enoyl-reducing), EC 1.3.1.9, 2.3.1.86
   H(+) + NADH(2-) + trans-Oct-2-enoyl-[acp] <=> NAD(+) + octanoyl-[acyl-carrier protein]  (intracellular)
   Genes: Sgly_3035
   KEGG R04958

41. R07765, EC 1.3.1.93
   H(+) + NADH(2-) + (2E)-Octadecenoyl-[acp] <=> Octadecanoyl-[acyl-carrier protein] + NAD(+)  (intracellular)
   Genes: Sgly_3035
   KEGG R07765

42. Malonyl-CoA:[acyl-carrier-protein] S-malonyltransferase, EC 2.3.1.0, 2.3.1.39, 2.3.1.85, 2.3.1.86
   CoA + carboxyacetyl-[acyl-carrier protein] <=> malonyl-CoA(5-) + holo-[acyl-carrier protein]  (intracellular)
   Genes: Sgly_3034
   KEGG R01626

43. Acetyl-CoA:carbon-dioxide ligase (ADP-forming), EC 6.4.1.2
   H(+) + malonyl-CoA(5-) + ADP + phosphate <=> acetyl-CoA(4-) + ATP + bicarbonate  (intracellular)
   Genes: Sgly_3027 or Sgly_3028 or Sgly_3029 or Sgly_3031
   KEGG R00742

Genes: Sgly_3035, Sgly_3030, Sgly_1158, Sgly_3032, Sgly_1716, Sgly_3033, Sgly_3037, Sgly_3034, Sgly_3027, Sgly_3028, Sgly_3029, Sgly_3031

Subsystem: Fatty acid biosynthesis